Amino sugar and nucleotide sugar metabolism in Gloeobacter kilaueensis JS1
Subsystem of KBase model GCF_000484535.1, a genome-scale metabolic model of Gloeobacter kilaueensis JS1. It holds 12 reactions and 16 genes.
The model file names no subsystems; reactions are grouped by the subsystem or pathway that their identifiers have in BiGG, VMH, KEGG or MetaCyc, so a group may be only a fragment of its pathway.

reaction | equation | compartment | EC | gene rule | PMID
CTP:N-acetylneuraminate cytidylyltransferase | CTP + Neu5Ac -> PPi + H+ + CMP-N-acetylneuraminate | cytosol | 2.7.7.43 | GKIL_RS07845 | -
N-Acetyl-D-glucosamine-6-phosphate amidohydrolase | H2O + N-Acetyl-D-glucosamine 6-phosphate <-> Acetate + D-Glucosamine phosphate | cytosol | 3.5.1.25 | GKIL_RS19425 | -
D-Glucosamine 1-phosphate 1,6-phosphomutase | D-Glucosamine1-phosphate <-> D-Glucosamine phosphate | cytosol | 5.4.2.10 | GKIL_RS09195 | -
N-Acetyl-D-glucosamine 6-phosphate 2-epimerase | N-Acetyl-D-glucosamine 6-phosphate <-> N-Acetylmannosamine 6-phosphate | cytosol | 5.1.3.9 | GKIL_RS15720 | -
UDP-N-acetylmuramate:NADP+ oxidoreductase | NADP + UDP-MurNAc <-> NADPH + H+ + UDP-N-acetylglucosamine enolpyruvate | cytosol | 1.1.1.158, 1.3.1.98 | GKIL_RS01355 and GKIL_RS12175 | -
Phosphoenolpyruvate:UDP-N-acetyl-D-glucosamine 1-carboxyvinyl-transferase | UDP-N-acetylglucosamine + Phosphoenolpyruvate <-> Phosphate + UDP-N-acetylglucosamine enolpyruvate | cytosol | 2.5.1.7 | GKIL_RS12320 | -
chitobiose N-acetylglucosaminohydrolase | H2O + Chitobiose -> 2 N-Acetyl-D-glucosamine | cytosol | 3.2.1.52 | GKIL_RS03630 and GKIL_RS07560 | -
Acetyl-CoA:D-glucosamine-1-phosphate N-acetyltransferase | Acetyl-CoA + D-Glucosamine1-phosphate -> CoA + H+ + N-Acetyl-D-glucosamine1-phosphate | cytosol | 2.3.1.157 | GKIL_RS01240 | -
UTP:N-acetyl-alpha-D-glucosamine-1-phosphate uridylyltransferase | UTP + N-Acetyl-D-glucosamine1-phosphate <-> PPi + UDP-N-acetylglucosamine | cytosol | 2.7.7.23 | GKIL_RS01240 | -
UDP-N-acetyl-D-glucosamine 2-epimerase | H2O + UDP-N-acetylglucosamine -> UDP + N-Acetyl-D-mannosamine | cytosol | 3.2.1.183, 5.1.3.14 | GKIL_RS02300 and GKIL_RS18880 | -
UDP-N-acetyl-D-glucosamine 4-epimerase | UDP-N-acetylglucosamine <-> UDP-N-acetyl-D-galactosamine | cytosol | 5.1.3.2, 5.1.3.7 | GKIL_RS10650 and GKIL_RS09240 and GKIL_RS09230 and GKIL_RS05520 | -
UDP-N-acetyl-D-glucosamine 2-epimerase | UDP-N-acetylglucosamine <-> UDP-N-acetyl-D-mannosamine | cytosol | 5.1.3.14 | GKIL_RS02300 and GKIL_RS18880 | -